One subsystem of AGORA2 Bacteroides thetaiotaomicron CL09T03C10, a genome-scale metabolic model of Bacteroides thetaiotaomicron CL09T03C10, version 2.01: 13 reactions and 13 genes.

1. Erythrose 4-phosphate dehydrogenase, EC 1.2.1.72
   D-Erythrose 4-phosphate + H2O + NAD+ <=> 4-Phospho-D-erythronate + 2 H+ + NADH  (cytosol)
   Genes: 997888.3.1434.peg
   MetaNetX MNXR1822

2. Erythronate 4-phosphate (4per) dehydrogenase, EC 1.1.1.290
   4-Phospho-D-erythronate + NAD+ <=> H+ + NADH + 2-Oxo-3-hydroxy-4-phosphobutanoate  (cytosol)
   Genes: 997888.3.143_4.peg or 997888.3.2172_3.peg or 997888.3.89_4.peg
   MetaNetX MNXR4160

3. O-Phospho-4-hydroxy-L-threonine:2-oxoglutarate aminotransferase, EC 2.6.1.52
   L-glutamate + 2-Oxo-3-hydroxy-4-phosphobutanoate <=> 2-Oxoglutarate + O-Phospho-4-hydroxy-L-threonine  (cytosol)
   Genes: 997888.3.90.peg
   MetaNetX MNXR32039

4. 4-Hydroxy-L-threonine synthase, EC 4.2.3.1
   H2O + O-Phospho-4-hydroxy-L-threonine => 4-Hydroxy-L-threonine + phosphate  (cytosol)
   Genes: HMPREF1057_RS00795
   MetaNetX MNXR239

5. NAD-dependent threonine 4-phosphate dehydrogenase, EC 1.1.1.262
   NAD+ + O-Phospho-4-hydroxy-L-threonine <=> 2-Amino-3-oxo-4-phosphonooxybutyrate + H+ + NADH  (cytosol)
   Genes: 997888.3.1346_6.peg
   MetaNetX MNXR85368

6. pyridoxine 5-phosphate synthase, EC 2.6.99.2
   3-Amino-2-oxopropyl phosphate + 1-deoxy-D-xylulose 5-phosphate => 2 H2O + H+ + Pyridoxine 5-phosphate + phosphate  (cytosol)
   Genes: 997888.3.4048.peg
   MetaNetX MNXR8716

7. Pyridoxine 5-Phosphate Oxidase, EC 1.4.3.5
   O2 + Pyridoxine 5-phosphate => Hydrogen peroxide + Pyridoxal 5-phosphate  (cytosol)
   Genes: 997888.3.1062.peg or 997888.3.1207.peg
   MetaNetX MNXR4138

8. pyridoxine 5-phosphate oxidase (anaerboic, EC 1.4.3.5
   NAD+ + Pyridoxine 5-phosphate => H+ + NADH + Pyridoxal 5-phosphate  (cytosol)

9. Pyridoxine biosynthesis glutamine amidotransferase, EC 2.4.2.-
   Glyceraldehyde 3-phosphate + L-glutamine + D-ribulose 5-phosphate(2-) => L-glutamate + 3 H2O + H+ + phosphate + Pyridoxal 5-phosphate  (cytosol)
   MetaNetX MNXR79873

10. Pyridoxamine Kinase, EC 2.7.1.35
   ATP + Pyridoxamine => ADP + H+ + Pyridoxamine 5-phosphate  (cytosol)
   Genes: HMPREF1057_RS04470
   Rhea 25107; KEGG R02493; MetaNetX MNXR103357

11. Pyridoxamine 5-Phosphate Oxidase, EC 1.4.3.5
   H2O + O2 + Pyridoxamine 5-phosphate => Hydrogen peroxide + Ammonium + Pyridoxal 5-phosphate  (cytosol)
   Genes: HMPREF1057_RS04035
   MetaNetX MNXR84084

12. Pyridoxal Kinase, EC 2.7.1.35
   ATP + Pyridoxal => ADP + H+ + Pyridoxal 5-phosphate  (cytosol)
   Genes: 997888.3.1292_11.peg
   Rhea 10227; KEGG R00174; MetaNetX MNXR103361

13. Pyridoxine Kinase, EC 2.7.1.35
   ATP + Pyridoxine => ADP + H+ + Pyridoxine 5-phosphate  (cytosol)
   Genes: HMPREF1057_RS04470
   Rhea 25111; KEGG R01909; MetaNetX MNXR103362

Subsystem: Vitamin B6 metabolism